Ascorbate and aldarate metabolism in Streptococcus mutans T4
Subsystem of AGORA2 Streptococcus mutans T4, a genome-scale metabolic model of Streptococcus mutans T4, version 2.01. It holds 3 reactions and 4 genes.

1. L-ascorbate 6-phosphate lactonase, EC 3.1.1.-
   L-ascorbate-6-phosphate + H2O => 3-keto-L-gulonate-6-phosphate + H+  (cytosol)
   Genes: SMU63_RS05245

2. galactarate dehydratase, EC 4.2.1.42
   D-Galactarate => 5-Dehydro-4-deoxy-D-glucarate + H2O  (cytosol)
   Genes: SMU63_RS02910 or WP_002284125.1

3. L-Gulono-1,4-lactone lactonohydrolase
   L-gulono-1,4-lactone + H2O <=> L-gulonate + H+  (cytosol)
   Genes: WP_002267295.1

Genes: SMU63_RS05245, SMU63_RS02910, WP_002284125.1, WP_002267295.1